iPAE1146 (gregmedlock/psy_recon): Lipopolysaccharide biosynthesis
Organism: Pseudomonas aeruginosa PAO1
41 reactions and 35 genes.

1. UTP-glucose-1-phosphate uridylyltransferase, EC 2.7.7.9
   UTP + Glucose-1-phosphate <=> UDP-glucose + PPi  (cytoplasm)
   Genes: galU

2. alpha 1,3-glucosyltransferase
   3 UDP-glucose + Pseudomonas aeruginosa LPS core precursor 3 + KDO2-lipidA => 3 UDP + Pseudomonas aeruginosa LPS core precursor 4 + KDO2-lipidA  (cytoplasm)
   Genes: waaG

3. L-rhamnotransferase
   2 dTDP-rhamnose + Pseudomonas aeruginosa LPS core precursor 4 + KDO2-lipidA => 2 dTDP + Pseudomonas aeruginosa LPS core precursor 5 + KDO2-lipidA  (cytoplasm)

4. b-D-glucosyltransferase
   UDP-glucose + Pseudomonas aeruginosa LPS core precursor 5 + KDO2-lipidA => UDP + Pseudomonas aeruginosa LPS core precursor 6 + KDO2-lipidA  (cytoplasm)
   Genes: waaG

5. Pseudomonas aeruginosa LPS lumped 2,4,and 6 heptokinases
   3 ATP + Pseudomonas aeruginosa LPS core precursor 6 + KDO2-lipidA => 3 H+ + 3 ADP + Pseudomonas aeruginosa LPS core precursor 7 + KDO2-lipidA  (cytoplasm)
   Genes: waaP and PA5008

6. Pseudomonas aeruginosa LPS lumped L-ala and CONH2 addition reaction
   L-Alanine + Carbamoylphosphate + Pseudomonas aeruginosa LPS core precursor 7 + KDO2-lipidA => H2O + Phosphate + Pseudomonas aeruginosa LPS core + KDO2-lipidA  (cytoplasm)

7. Pseudomonas aeruginosa LPS B band synthesis
   Man(2NAc3N)(3,-CH3C=NH)A-(beta1,4)-Man(2NAc3NAc)A-(beta1,3)-Fuc2NAc-PP-Undecaprenyl + Pseudomonas aeruginosa LPS core + KDO2-lipidA <=> Bactoprenyl diphosphate + Pseudomonas aeruginosa B-band lipopolysaccharide  (cytoplasm)
   Genes: wzx and wzy and wzz

8. Pseudomonas aeruginosa LPS A-band synthesis
   Pseudomonas aeruginosa LPS core + KDO2-lipidA + Rha-(a1,2)-Rha-(a1,3)-Rha-(a1,3)-Rha-(a1,3)-N-acetylglucosamine pyrophosphorylundecaprenol => Bactoprenyl diphosphate + Pseudomonas aeruginosa A-band lipopolysaccharide  (cytoplasm)

9. Fuc2NAc-PP-undecap synthesis
   UDP-N-acetyl fucosamine + Undecaprenylphosphate <=> UMP + Fuc2NAc-PP-Undecaprenyl  (cytoplasm)
   Genes: wbpL

10. UDP-diacyl-GlcN pyrophosphatase
   H2O + UDP-2-NH-(3OH-C12:0),3-O-(3OH-C10:0)glucosamine <=> 2 H+ + UMP + Pseudomonas aeruginosa Lipid X  (cytoplasm)
   Genes: PA1792

11. GlcNac-pyrophosphorylundecaprenol synthesis, EC 2.7.8.33
   Undecaprenylphosphate + UDP-N-acetylglucosamine <=> UMP + Undecaprenyl diphospho N-acetyl-glucosamine  (cytoplasm)
   Genes: wbpL

12. Man(2NAc3NAc)A-(beta1,3)-Fuc2NAc-PP-undecap synthesis
   Fuc2NAc-PP-Undecaprenyl + UDP-N-acetyl-D-mannosamine (2NAc(CH3C=NH)) acid <=> UMP + Man(2NAc3NAc)A-(beta1,3)-Fuc2NAc-PP-Undecaprenyl  (cytoplasm)
   Genes: wbpJ

13. Man(2NAc3N)(3,-CH3C=NH)A-(beta1,4)-Man(2NAc3NAc)A-(beta1,3)-Fuc2NAc-PP-undecap synthesis
   UDP-N-acetyl-D-manosamine (2NAc3NAc) acid + Man(2NAc3NAc)A-(beta1,3)-Fuc2NAc-PP-Undecaprenyl <=> Man(2NAc3N)(3,-CH3C=NH)A-(beta1,4)-Man(2NAc3NAc)A-(beta1,3)-Fuc2NAc-PP-Undecaprenyl + UMP  (cytoplasm)
   Genes: wbpH

14. Rha-(a1,3)-GlcNac-pyrophosphorylundecaprenol synthesis
   GDP-D-rhamnose + Undecaprenyl diphospho N-acetyl-glucosamine => UMP + Rha-(alpha1,3)-N-acetylglucosamine pyrophosphorylundecaprenol  (cytoplasm)
   Genes: wbpZ

15. Rha-(a1,3)-Rha-(a1,3)-Rha-(a1,3)-GlcNac-pyrophosphorylundecaprenol synthesis
   2 GDP-D-rhamnose + Rha-(alpha1,3)-N-acetylglucosamine pyrophosphorylundecaprenol => 2 GMP + Rha-(a1,3)-Rha-(a1,3)-Rha-(a1,3)-N-acetylglucosamine pyrophosphorylundecaprenol  (cytoplasm)
   Genes: wbpY

16. A-band O-antigen synthesis
   GDP-D-rhamnose + Rha-(a1,3)-Rha-(a1,3)-Rha-(a1,3)-N-acetylglucosamine pyrophosphorylundecaprenol => GMP + Rha-(a1,2)-Rha-(a1,3)-Rha-(a1,3)-Rha-(a1,3)-N-acetylglucosamine pyrophosphorylundecaprenol  (cytoplasm)
   Genes: wbpX

17. pseudomonas Lipid A disaccaride synthase, EC 2.4.1.182
   UDP-2-NH-(3OH-C12:0),3-O-(3OH-C10:0)glucosamine + Pseudomonas aeruginosa Lipid X <=> H+ + UDP + Pseudomonas Lipid A Disaccharide  (cytoplasm)
   Genes: lpxB

18. Pseudomonas Tetraacyldisaccharide 4'kinase
   ATP + Pseudomonas Lipid A Disaccharide <=> H+ + ADP + Pseudomonas aeruginosa Lipid A precursor  (cytoplasm)
   Genes: lpxK

19. Pseudomonas Lipid A Reaction
   Dodecanoyl-ACP + 2-hydroxydodecanoyl-[acyl-carrier protein] + Pseudomonas aeruginosa Lipid A precursor <=> 2 ACP + Pseudomonas aeruginosa Lipid A  (cytoplasm)
   Genes: PA0011 or PA3242

20. Pseudomonas lipid A reaction 2
   2 Dodecanoyl-ACP + Pseudomonas aeruginosa Lipid A precursor <=> 2 ACP + Pseudomonas aeruginosa Lipid A  (cytoplasm)
   Genes: PA3242

21. acyl-[acyl-carrier-protein]-UDP-N-acetylglucosamine O-acyltransferase
   (R)-3-Hydroxydecanoyl-[acyl-carrier protein] + UDP-N-acetylglucosamine <=> ACP + UDP-3-O-(3OH-C10:0)-N-acetylglucosamine  (cytoplasm)
   Genes: lpxA

22. Pseudomonas UDP-3-O-(acyl)glucosamine acyltransferase
   D-3-Hydroxydodecanoyl-[acp] + UDP-3-O-(3OH-C10:0)-D-glucosamine <=> H+ + ACP + UDP-2-NH-(3OH-C12:0),3-O-(3OH-C10:0)glucosamine  (cytoplasm)
   Genes: lpxD

23. UDP-3-0-acyl N-acetylglucosamine deacetylase
   H2O + UDP-3-O-(3OH-C10:0)-N-acetylglucosamine <=> Acetate + UDP-3-O-(3OH-C10:0)-D-glucosamine  (cytoplasm)
   Genes: lpxC

24. 3-deoxy-D-manno-octulosonic acid transferase
   Pseudomonas aeruginosa Lipid A + CMP-KDO <=> H+ + CMP + Pseudomonas aeruginosa KDO-lipidA  (cytoplasm)
   Genes: waaA

25. 3-deoxy-D-manno-octulosonic acid transferase
   CMP-KDO + Pseudomonas aeruginosa KDO-lipidA <=> H+ + CMP + Pseudomonas aeruginosa KDO2-lipidA  (cytoplasm)
   Genes: waaA

26. heptosyltransferase I
   ADP-L-glycero-D-manno-heptose + Pseudomonas aeruginosa KDO2-lipidA => ADP + Pseudomonas aeruginosa LPS core precursor 1 + KDO2-lipidA  (cytoplasm)
   Genes: waaC

27. heptosyltransferase II
   ADP-L-glycero-D-manno-heptose + Pseudomonas aeruginosa LPS core precursor 1 + KDO2-lipidA => ADP + Pseudomonas aeruginosa LPS core precursor 2 + KDO2-lipidA  (cytoplasm)
   Genes: waaF

28. alpha 1,3-glucosyltransferase
   UDP-galactose + Pseudomonas aeruginosa LPS core precursor 2 + KDO2-lipidA => UDP + Pseudomonas aeruginosa LPS core precursor 3 + KDO2-lipidA  (cytoplasm)
   Genes: waaG

29. UDP-N-acetylglucosamine 2-epimerase, EC 5.1.3.14
   UDP-N-acetylglucosamine <=> UDP-N-acetyl-D-mannosamine  (cytoplasm)
   Genes: wbpI

30. UDP-N-acetyl-mannosamine aminase
   NH3 + UDP-N-acetyl-D-mannosamine <=> H+ + UDP-N-acetyl-D-mannosamine-3-N  (cytoplasm)
   Genes: wbpE

31. UDP-N-acetyl-mannosamine-3-N dehydrogenase
   UDP-N-acetyl-D-mannosamine-3-N <=> H+ + UDP-N-acetyl-D-mannosamine (2NAc3N) acid  (cytoplasm)
   Genes: wbpA

32. UDP-N-acetyl-mannosamine (2NAc3N) acid (CH3C=NH) addase
   UDP-N-acetyl-D-mannosamine (2NAc3N) acid => UDP-N-acetyl-D-mannosamine (2NAc(CH3C=NH)) acid  (cytoplasm)

33. 2-dehydro-3-deoxy-phosphooctonate aldolase, EC 2.5.1.55, 4.1.2.16
   H2O + Phosphoenolpyruvate + D-Arabinose5-phosphate => H+ + Phosphate + 3-Deoxy-D-manno-octulosonate8-phosphate  (cytoplasm)
   Genes: kdsA

34. 3-deoxy-manno-octulosonate-8-phosphatase, EC 3.1.3.45
   H2O + 3-Deoxy-D-manno-octulosonate8-phosphate => H+ + Phosphate + KDO  (cytoplasm)
   Genes: PA4458

35. 3-deoxy-manno-octulosonate cytidylyltransferase, EC 2.7.7.38
   CTP + KDO => PPi + CMP-KDO  (cytoplasm)
   Genes: kdsB

36. sedoheptulose 7-phosphate isomerase, EC 5.-.-.-
   Sedoheptulose7-phosphate <=> D-Glycero-D-manno-heptose7-phosphate  (cytoplasm)
   Genes: PA4425

37. D-glycero-D-manno-heptose 7-phosphate kinase, EC 2.7.-.-, 2.7.1.-
   ATP + D-Glycero-D-manno-heptose7-phosphate <=> ADP + D-Glycero-D-manno-heptose1-7-bisphosphate  (cytoplasm)
   Genes: rfaE

38. D-glycero-D-manno-heptose 1,7-bisphosphate phosphatase, EC 3.1.-.-
   H2O + D-Glycero-D-manno-heptose1-7-bisphosphate => H+ + Phosphate + D-Glycero-D-manno-heptose1-phosphate  (cytoplasm)
   Genes: PA0006

39. D-glycero-D-manno-hepose 1-phosphate adenyltransferase, EC 2.7.-.-, 2.7.7.-
   ATP + D-Glycero-D-manno-heptose1-phosphate <=> PPi + ADP-D-glycero-D-manno-heptose  (cytoplasm)
   Genes: rfaE

40. ADP-D-glycero-D-manno-heptose epimerase, EC 5.1.3.20
   ADP-D-glycero-D-manno-heptose => ADP-L-glycero-D-manno-heptose  (cytoplasm)
   Genes: rfaD

41. arabinose-5-phosphate isomerase, EC 5.3.1.13
   D-Arabinose5-phosphate <=> D-Ribulose5-phosphate  (cytoplasm)
   Genes: PA4457